KBase model GCF_000412695.1: Propanoate metabolism
Organism: Metapseudomonas resinovorans NBRC 106553
11 reactions and 15 genes.
The model file names no subsystems; reactions are grouped by the subsystem or pathway that their identifiers have in BiGG, VMH, KEGG or MetaCyc, so a group may be only a fragment of its pathway.

- NAD + CoA + 3-Oxo-2-methylpropanoate ⇌ NADH + CO2 + Propionyl-CoA in the cytosol. 2-Methyl-3-oxopropanoate:NAD+ oxidoreductase (CoA-propanoylating) (EC 1.2.1.27), encoded by PCA10_RS21310 and PCA10_RS25040 and PCA10_RS11395. KEGG R00922.
- H2O + Oxaloacetate + Propionyl-CoA → CoA + H+ + 2-Methylcitrate in the cytosol. propanoyl-CoA:oxaloacetate C-propanoyltransferase (thioester-hydrolysing, 1-carboxyethyl-forming) (EC 2.3.3.5, 4.1.3.31), encoded by PCA10_RS18515. KEGG R00931.
- 2-Methylcitrate ⇌ H2O + cis-2-Methylaconitate in the cytosol. 2-Hydroxybutane-1,2,3-tricarboxylate hydro-lyase (EC 4.2.1.79), encoded by PCA10_RS11855 or PCA10_RS18510. KEGG R04424.
- Methylisocitrate ⇌ H2O + cis-2-Methylaconitate in the cytosol. (2S,3R)-3-Hydroxybutane-1,2,3-tricarboxylate hydro-lyase (EC 4.2.1.99), encoded by PCA10_RS18390 and PCA10_RS13625. KEGG R04425.
- Phosphate + Propionyl-CoA ⇌ CoA + Propionyl phosphate in the cytosol. propanoyl-CoA:phosphate propanoyltransferase (EC 2.3.1.-, 2.3.1.222, 2.3.1.8), encoded by PCA10_RS23745. KEGG R00921.
- ATP + Propionate ⇌ ADP + Propionyl phosphate in the cytosol. ATP:propanoate phosphotransferase (EC 2.7.2.1, 2.7.2.15), encoded by PCA10_RS23740. KEGG R01353.
- ATP + CoA + Propionate ⇌ ADP + Phosphate + Propionyl-CoA in the cytosol. Propanoate:CoA ligase (ADP-forming) (EC 6.2.1.13), encoded by PCA10_RS24390 and PCA10_RS11400 and PCA10_RS21120. KEGG R00920.
- Methylisocitrate ⇌ Pyruvate + Succinate in the cytosol. (2S,3R)-3-hydroxybutane-1,2,3-tricarboxylate pyruvate-lyase (succinate-forming) (EC 4.1.3.30), encoded by PCA10_RS18520. KEGG R00409.
- PPi + Propionyladenylate → ATP + Propionate in the cytosol. ATP:propanoate adenylyltransferase (EC 6.2.1.1, 6.2.1.17), encoded by PCA10_RS24390 and PCA10_RS11400 and PCA10_RS21120. KEGG R01354.
- CoA + Propionyladenylate → AMP + H+ + Propionyl-CoA in the cytosol. Propionyladenylate:CoA propionyltransferase (EC 6.2.1.1, 6.2.1.17), encoded by PCA10_RS24390 and PCA10_RS11400 and PCA10_RS21120. KEGG R00926.
- Acetate + Acetoacetyl-CoA ⇌ Acetyl-CoA + Acetoacetate in the cytosol. Acetoacetyl-CoA:acetate CoA-transferase (EC 2.8.3.-, 2.8.3.8), encoded by PCA10_RS02495. KEGG R01359.